Streptomycin biosynthesis in Thermococcus barophilus (strain DSM 11836 / MP)
Subsystem of Path2Models BMID000000140688, a genome-scale metabolic model of Thermococcus barophilus (strain DSM 11836 / MP). It holds 7 reactions and 15 genes.
The model assigns no subsystems; reactions are grouped by the KEGG pathway of their KEGG reaction, so a group may be only a fragment of its pathway. Arrows are two-way because the pipeline did not curate directions.

- beta-D-glucose 6-phosphate(2-) <=> 1D-myo-inositol 3-phosphate(2-) in the intracellular. 1D-myo-inositol-3-phosphate lyase (isomerizing) (EC 5.5.1.4), encoded by TERMP_RS05660 or MetaCyc_GH3I_1162_MONOMER.
- H2O + 1D-myo-inositol 3-phosphate(2-) <=> myo-inositol + phosphate in the intracellular. 1D-myo-Inositol 3-phosphate phosphohydrolase (EC 3.1.3.25), encoded by TERMP_RS05220 or MetaCyc_GH3I_1071_MONOMER.
- H(+) + dTDP-4-dehydro-6-deoxy-L-mannose(2-) + NADPH <=> NADP(+) + dTDP-6-deoxy-beta-L-mannose in the intracellular. dTDP-6-deoxy-L-talose:NADP+ 4-oxidoreductase (EC 1.1.1.133, 1.1.1.134), encoded by rfbD or MetaCyc_GH3I_2135_MONOMER.
- dTDP-4-dehydro-6-deoxy-L-mannose(2-) <=> dTDP-4-dehydro-6-deoxy-alpha-D-glucose in the intracellular. dTDP-4-dehydro-6-deoxy-D-glucose 3,5-epimerase (EC 5.1.3.13), encoded by rfbC or MetaCyc_GH3I_2130_MONOMER.
- H2O + dTDP-4-dehydro-6-deoxy-alpha-D-glucose <=> dTDP-alpha-D-glucose in the intracellular. dTDPglucose 4,6-hydro-lyase (EC 4.2.1.46), encoded by rfbB or MetaCyc_GH3I_2126_MONOMER.
- H(+) + diphosphate(3-) + dTDP-alpha-D-glucose <=> H(+) + dTTP(3-) + alpha-D-glucose 1-phosphate(2-) in the intracellular. dTTP:alpha-D-glucose-1-phosphate thymidylyltransferase (EC 2.7.7.24, 2.7.7.33), encoded by TERMP_RS10195 or TERMP_RS10295 or MetaCyc_GH3I_2102_MONOMER or MetaCyc_GH3I_2125_MONOMER.
- beta-D-glucose 6-phosphate(2-) <=> alpha-D-glucose 1-phosphate(2-) in the intracellular. alpha-D-Glucose 1-phosphate 1,6-phosphomutase (EC 5.4.2.2, 5.4.2.5), encoded by glmM.